ROS detoxification in Mus musculus
Subsystem of Mus musculus (SchroederLabWSU/ecMMU1868-TPS), a genome-scale metabolic model of Mus musculus. It holds 7 reactions and 4 genes.

1. Catalase, EC 1.11.1.21, 1.11.1.6
   2 Hydrogen Peroxide [mitochondrion] + 0.00030617 prot_P24270 [cytoplasm] → 2 Water [mitochondrion] + Oxygen [mitochondrion]
   Genes: Cat

2. Catalase
   2 Hydrogen Peroxide [endoplasmic_reticulum] + 0.912804 prot_standard [cytoplasm] → 2 Water [endoplasmic_reticulum] + Oxygen [endoplasmic_reticulum]

3. Superoxide dismutase, EC 1.15.1.1
   2 Proton + 2 Superoxide + 8.85722e-05 prot_P08228 → Hydrogen Peroxide + Oxygen  (cytoplasm)
   Genes: Sod1

4. Superoxide dismutase, extracellular, EC 1.15.1.1
   2 Proton [extracellular] + 2 Superoxide [extracellular] + 7.60889e-05 prot_O09164 [cytoplasm] → Hydrogen Peroxide [extracellular] + Oxygen [extracellular]
   Genes: Sod3

5. Superoxide dismutase, EC 1.15.1.1
   2 Proton [mitochondrion] + 2 Superoxide [mitochondrion] + 5.45361e-05 prot_A0A3B2WBF0 [cytoplasm] → Hydrogen Peroxide [mitochondrion] + Oxygen [mitochondrion]
   Genes: Sod2

6. Superoxide dismutase, nuclear, EC 1.15.1.1
   2 Proton [nucleus] + 2 Superoxide [nucleus] + 8.85722e-05 prot_P08228 [cytoplasm] → Hydrogen Peroxide [nucleus] + Oxygen [nucleus]
   Genes: Sod1

7. Superoxide dismutase, peroxisome, EC 1.15.1.1
   2 Proton [peroxisome] + 2 Superoxide [peroxisome] + 8.85722e-05 prot_P08228 [cytoplasm] → Hydrogen Peroxide [peroxisome] + Oxygen [peroxisome]
   Genes: Sod1